D-Alanine metabolism in Clostridium thermocellum (strain ATCC 27405 / DSM 1237)
Subsystem of Path2Models BMID000000141509, a genome-scale metabolic model of Clostridium thermocellum (strain ATCC 27405 / DSM 1237). It holds 2 reactions and 4 genes.
The model assigns no subsystems; reactions are grouped by the KEGG pathway of their KEGG reaction, so a group may be only a fragment of its pathway. Arrows are two-way because the pipeline did not curate directions.

1. D-alanine:D-alanine ligase (ADP-forming), EC 6.3.2.4
   H(+) + D-alanyl-D-alanine + ADP + phosphate ⇌ 2 D-alanine zwitterion + ATP  (intracellular)
   Genes: CTHE_RS10060 [Cthe_1938] or MetaCyc_GIW8_2001_MONOMER

2. alanine racemase, EC 5.1.1.1
   D-alanine zwitterion ⇌ L-alanine zwitterion  (intracellular)
   Genes: alr [Cthe_2697] or MetaCyc_GIW8_2795_MONOMER